One subsystem of AGORA2 Escherichia coli P0299438 4, a genome-scale metabolic model of Escherichia coli P0299438 4, version 2.01: 190 reactions and 28 genes (part 1 of 2).

reaction | equation | compartment | EC | gene rule | PMID
14-methyl-hexa-decanoyl-ACP[acyl-carrier-protein] transferase | 14-methyl-hexa-decanoyl-ACP + CoA <=> acyl carrier protein + fa12coa,Anteiso-C17:0 CoA Anteisoheptadecanoyl-CoA | cytosol | 2.3.1.180 | ECP02994384_RS06620 | -
2-methylbutanoyl-CoA[acyl-carrier-protein] transferase | 2-methylbutanoyl-CoA(4-) + acyl carrier protein <=> 2-methylbutanoyl-ACP,2-methylbutyryl-ACP + CoA | cytosol | 2.3.1.180 | ECP02994384_RS06620 | -
12-methyl-tetra-decanoyl-ACP[acyl-carrier-protein] transferase | 12-methyl-tetra-decanoyl-ACP + CoA <=> acyl carrier protein + fa4coa,Anteiso-C15:0 CoA Anteisopentadecanoyl-CoA | cytosol | 2.3.1.180 | ECP02994384_RS06620 | -
2-methylpropionyl-CoA[acyl-carrier-protein] transferase | acyl carrier protein + isobutyryl-CoA(4-) <=> 2-methylpropionyl-ACP,isobutyryl-ACP + CoA | cytosol | 2.3.1.180 | ECP02994384_RS06620 | -
14-methyl-pentadecanoyl-ACP[acyl-carrier-protein] transferase | 14-methyl-pentadecanoyl-ACP + CoA <=> acyl carrier protein + fa6coa,Iso-C16:0 CoA Isohexadecanoyl-CoA | cytosol | 2.3.1.180 | ECP02994384_RS06620 | -
15-methyl-hexa-decanoyl-ACP[acyl-carrier-protein] transferase | 15-methyl-hexa-decanoyl-ACP + CoA <=> acyl carrier protein + fa11coa, Iso-C17:0 CoA Isoheptadecanoyl-CoA | cytosol | 2.3.1.180 | ECP02994384_RS06620 | -
13-methyl-tetra-decanoyl-ACP[acyl-carrier-protein] transferase | 13-methyl-tetra-decanoyl-ACP + CoA <=> acyl carrier protein + fa3coa,Iso-C15:0 CoA Isopentadecanoyl-CoA | cytosol | 2.3.1.180 | ECP02994384_RS06620 | -
12-methyl-tridecanoyl-ACP[acyl-carrier-protein] transferase | 12-methyl-tridecanoyl-ACP + CoA <=> acyl carrier protein + fa1coa,Iso-C14:0 CoA Isotetradecanoyl-CoA | cytosol | 2.3.1.180 | ECP02994384_RS06620 | -
3-methylbutanoyl-CoA[acyl-carrier-protein] transferase | acyl carrier protein + Isovaleryl-CoA <=> 3-methylbutanoyl-ACP,isovaleryl-ACP + CoA | cytosol | 2.3.1.180 | ECP02994384_RS06620 | -
hexadecanoyl-ACP[acyl-carrier-protein] transferase | CoA + Palmitoyl-ACP (n-C16:0ACP) <=> acyl carrier protein + Palmitoyl-CoA (n-C16:0CoA) | cytosol | 2.3.1.180 | ECP02994384_RS06620 | -
stearyl-ACP[acyl-carrier-protein] transferase | CoA + Octadecanoyl-ACP (n-C18:0ACP) <=> acyl carrier protein + Stearoyl-CoA (n-C18:0CoA) | cytosol | 2.3.1.180 | ECP02994384_RS06620 | -
tetradecanoyl-ACP[acyl-carrier-protein] transferase | CoA + Myristoyl-ACP (n-C14:0ACP) <=> acyl carrier protein + Tetradecanoyl-CoA (n-C14:0CoA) | cytosol | 2.3.1.180 | ECP02994384_RS06620 | -
myristoyl-1-acylglycerol-3-phosphate O-acyltransferase | 1-tetradecanoyl-sn-glycerol 3-phosphate + Tetradecanoyl-CoA (n-C14:0CoA) => CoA + 1,2-ditetradecanoyl-sn-glycerol 3-phosphate | cytosol | 2.3.1.51 | ECP02994384_RS17335 | -
CDP-diacylglycerol synthetase (n-C14:0) | CTP + H+ + 1,2-ditetradecanoyl-sn-glycerol 3-phosphate => CDP-1,2-ditetradecanoylglycerol + Diphosphate | cytosol | 2.7.7.41 | ECP02994384_RS00930 | -
CDP-Diacylglycerol pyrophostatase (n-C14:0) | CDP-1,2-ditetradecanoylglycerol + H2O => CMP + 2 H+ + 1,2-ditetradecanoyl-sn-glycerol 3-phosphate | cytosol | 3.6.1.26 | ECP02994384_RS22585 | -
Phosphatidylglycerol synthase (n-C14:0) | CDP-1,2-ditetradecanoylglycerol + Glycerol 3-phosphate => CMP + H+ + Phosphatidylglycerophosphate (ditetradecanoyl, n-C14:0) | cytosol | 2.7.8.5 | ECP02994384_RS11350 | -
phosphatidylglycerol phosphate phosphatase (n-C14:0) | H2O + Phosphatidylglycerophosphate (ditetradecanoyl, n-C14:0) => Phosphatidylglycerol (ditetradecanoyl, n-C14:0) + phosphate | cytosol | 3.1.3.27 | ECP02994384_RS02500 or ECP02994384_RS07765 | -
myristoyl-cardiolipin synthase | 2 Phosphatidylglycerol (ditetradecanoyl, n-C14:0) <=> cardiolipin (tetratetradecanoyl, n-C14:0) + Glycerol | cytosol | 2.7.8.- | ECP02994384_RS04790 or ECP02994384_RS07545 | -
palmitoyl-cardiolipin synthase | 2 Phosphatidylglycerol (dihexadecanoyl, n-C16:0) <=> cardiolipin (tetrahexadecanoyl, n-C16:0) + Glycerol | cytosol | 2.7.8.- | ECP02994384_RS07545 or ECP02994384_RS04790 | -
stearoyl-cardiolipin synthase | 2 Phosphatidylglycerol (dioctadecanoyl, n-C18:0) <=> cardiolipin (tetraoctadecanoyl, n-C18:0) + Glycerol | cytosol | 2.7.8.- | ECP02994384_RS04790 or ECP02994384_RS07545 | -
anteisopentadecanoyl-cardiolipin synthase | 2 Phosphatidylglycerol (12-methyl-tetradecanoyl, anteiso-C15) <=> cardiolipin (12-methyl-tetradecanoyl, anteiso-C15) + Glycerol | cytosol | 2.7.8.- | ECP02994384_RS04790 or ECP02994384_RS07545 | -
anteisoheptadecanoyl-cardiolipin synthase | 2 Phosphatidylglycerol (14-methyl-hexadecanoyl, anteiso-C17) <=> cardiolipin (14-methyl-hexadecanoyl, anteiso-C17) + Glycerol | cytosol | 2.7.8.- | ECP02994384_RS04790 or ECP02994384_RS07545 | -
isotetradecanoyl-cardiolipin synthase | 2 Phosphatidylglycerol (12-methyltridecanoyl, iso-C14) <=> cardiolipin (12-methyl-tridecanoyl, iso-C14) + Glycerol | cytosol | 2.7.8.- | ECP02994384_RS04790 or ECP02994384_RS07545 | -
isopentadecanoyl-cardiolipin synthase | 2 Phosphatidylglycerol (13-methyltetradecanoyl, iso-C15) <=> cardiolipin (13-methyl-tetradecanoyl, iso-C15) + Glycerol | cytosol | 2.7.8.- | ECP02994384_RS07545 or ECP02994384_RS04790 | -
isohexadecanoyl-cardiolipin synthase | 2 Phosphatidylglycerol (14-methylpentadecanoyl, iso-C16) <=> cardiolipin (14-methyl-pentadecanoyl, iso-C16) + Glycerol | cytosol | 2.7.8.- | ECP02994384_RS07545 or ECP02994384_RS04790 | -
isoheptadecanoyl-cardiolipin synthase | 2 Phosphatidylglycerol (15-methyl-hexadecanoyl, iso-C17) <=> cardiolipin (15-methyl-hexadecanoyl, iso-C17) + Glycerol | cytosol | 2.7.8.- | ECP02994384_RS07545 or ECP02994384_RS04790 | -
Glycerol dehydrogenase | Glycerol + NAD+ => glycerone + H+ + NADH | cytosol | 1.1.1.6 | ECP02994384_RS22730 or ECP02994384_RS29725 or ECP02994384_RS03420 or ECP02994384_RS29070 | -
Glycerol Kinase | ATP + Glycerol => ADP + Glycerol 3-phosphate + H+ | cytosol | 2.7.1.30 | ECP02994384_RS22625 | -
glycerol-3-phosphate acyltransferase (C12:0) | Dodecanoyl-ACP (n-C12:0ACP) + Glycerol 3-phosphate => 1-acyl-sn-glycerol 3-phosphate(2-) + acyl carrier protein | cytosol | 2.3.1.15 | ECP02994384_RS23255 or (ECP02994384_RS17550 and ECP02994384_RS06610) | -
1-tetradecanoyl-sn-glycerol 3-phosphate O-acyltransferase (n-C12:0) | 1-acyl-sn-glycerol 3-phosphate(2-) + Dodecanoyl-ACP (n-C12:0ACP) => acyl carrier protein + 1,2-didodecanoyl-sn-glycerol 3-phosphate | cytosol | 2.3.1.51 | ECP02994384_RS17335 | -
CDP-diacylglycerol synthetase (n-C12:0) | CTP + H+ + 1,2-didodecanoyl-sn-glycerol 3-phosphate => CDP-1,2-didodecanoylglycerol + Diphosphate | cytosol | 2.7.7.41 | ECP02994384_RS00930 | -
CDP-Diacylglycerol pyrophostatase (n-C12:0) | CDP-1,2-didodecanoylglycerol + H2O => CMP + 2 H+ + 1,2-didodecanoyl-sn-glycerol 3-phosphate | cytosol | 3.6.1.26 | ECP02994384_RS22585 | -
Phosphatidylglycerol synthase (n-C12:0) | CDP-1,2-didodecanoylglycerol + Glycerol 3-phosphate => CMP + H+ + Phosphatidylglycerophosphate (didodecanoyl, n-C12:0) | cytosol | 2.7.8.5 | ECP02994384_RS11350 | -
phosphatidylglycerol phosphate phosphatase (n-C14:0) | H2O + Phosphatidylglycerophosphate (didodecanoyl, n-C12:0) => Phosphatidylglycerol (didodecanoyl, n-C12:0) + phosphate | cytosol | 3.1.3.27 | ECP02994384_RS02500 or ECP02994384_RS07765 | -
Phosphatidylserine syntase (n-C12:0) | CDP-1,2-didodecanoylglycerol + L-serine => CMP + H+ + phosphatidylserine (didodecanoyl, n-C12:0) | cytosol | 2.7.8.8 | ECP02994384_RS15130 | -
Phosphatidylserine decarboxylase (n-C12:0) | H+ + phosphatidylserine (didodecanoyl, n-C12:0) => CO2 + phosphatidylethanolamine (didodecanoyl, n-C12:0) | cytosol | 4.1.1.65 | ECP02994384_RS24020 | -
Lysophospholipase L1 (2-acylglycerophosphotidate, n-C12:0) | 1-acyl-sn-glycerol 3-phosphate(2-) + H2O => laurate + Glycerol 3-phosphate + H+ | cytosol | 3.1.1.5 | ECP02994384_RS22035 | -
glycerol-3-phosphate acyltransferase (C14:0) | Glycerol 3-phosphate + Myristoyl-ACP (n-C14:0ACP) => 1-tetradecanoyl-sn-glycerol 3-phosphate + acyl carrier protein | cytosol | 2.3.1.15 | ECP02994384_RS23255 or (ECP02994384_RS17550 and ECP02994384_RS06610) | -
1-tetradecanoyl-sn-glycerol 3-phosphate O-acyltransferase (n-C14:0) | 1-tetradecanoyl-sn-glycerol 3-phosphate + Myristoyl-ACP (n-C14:0ACP) => acyl carrier protein + 1,2-ditetradecanoyl-sn-glycerol 3-phosphate | cytosol | 2.3.1.51 | ECP02994384_RS17335 | -
Lysophospholipase L1 (2-acylglycerophosphotidate, n-C14:0) | 1-tetradecanoyl-sn-glycerol 3-phosphate + H2O => Glycerol 3-phosphate + H+ + tetradecanoate (n-C14:0) | cytosol | 3.1.1.5 | ECP02994384_RS22035 | -
glycerol-3-phosphate acyltransferase (C14:1) | Glycerol 3-phosphate + cis-tetradec-7-enoyl-[acyl-carrier protein] (n-C14:1) => 1-tetradec-7-enoyl-sn-glycerol 3-phosphate + acyl carrier protein | cytosol | 2.3.1.15 | ECP02994384_RS23255 or (ECP02994384_RS06610 and ECP02994384_RS17550) | -
1-tetradec-7-enoyl-sn-glycerol 3-phosphate O-acyltransferase (n-C14:1) | 1-tetradec-7-enoyl-sn-glycerol 3-phosphate + cis-tetradec-7-enoyl-[acyl-carrier protein] (n-C14:1) => acyl carrier protein + 1,2-ditetradec-7-enoyl-sn-glycerol 3-phosphate | cytosol | 2.3.1.51 | ECP02994384_RS17335 | -
CDP-diacylglycerol synthetase (n-C14:1) | CTP + H+ + 1,2-ditetradec-7-enoyl-sn-glycerol 3-phosphate => CDP-1,2-ditetradec-7-enoylglycerol + Diphosphate | cytosol | 2.7.7.41 | ECP02994384_RS00930 | -
CDP-Diacylglycerol pyrophostatase (n-C14:1) | CDP-1,2-ditetradec-7-enoylglycerol + H2O => CMP + 2 H+ + 1,2-ditetradec-7-enoyl-sn-glycerol 3-phosphate | cytosol | 3.6.1.26 | ECP02994384_RS22585 | -
Phosphatidylglycerol synthase (n-C14:1) | CDP-1,2-ditetradec-7-enoylglycerol + Glycerol 3-phosphate => CMP + H+ + Phosphatidylglycerophosphate (ditetradec-7-enoyl, n-C14:1) | cytosol | 2.7.8.5 | ECP02994384_RS11350 | -
phosphatidylglycerol phosphate phosphatase (n-C14:1) | H2O + Phosphatidylglycerophosphate (ditetradec-7-enoyl, n-C14:1) => Phosphatidylglycerol (ditetradec-7-enoyl, n-C14:1) + phosphate | cytosol | 3.1.3.27 | ECP02994384_RS02500 or ECP02994384_RS07765 | -
Phosphatidylserine syntase (n-C14:1) | CDP-1,2-ditetradec-7-enoylglycerol + L-serine => CMP + H+ + phosphatidylserine (ditetradec-7-enoyl, n-C14:1) | cytosol | 2.7.8.8 | ECP02994384_RS15130 | -
Phosphatidylserine decarboxylase (n-C14:1) | H+ + phosphatidylserine (ditetradec-7-enoyl, n-C14:1) => CO2 + phosphatidylethanolamine (ditetradec-7-enoyl, n-C14:1) | cytosol | 4.1.1.65 | ECP02994384_RS24020 | -
Lysophospholipase L1 (2-acylglycerophosphotidate, n-C14:1) | 1-tetradec-7-enoyl-sn-glycerol 3-phosphate + H2O => Glycerol 3-phosphate + H+ + tetradecenoate (n-C14:1) | cytosol | 3.1.1.5 | ECP02994384_RS22035 | -
glycerol-3-phosphate acyltransferase (C16:0) | Glycerol 3-phosphate + Palmitoyl-ACP (n-C16:0ACP) => 1-hexadecanoyl-sn-glycerol 3-phosphate + acyl carrier protein | cytosol | 2.3.1.15 | ECP02994384_RS23255 or (ECP02994384_RS06610 and ECP02994384_RS17550) | -
palmitoyl-1-acylglycerol-3-phosphate O-acyltransferase | 1-hexadecanoyl-sn-glycerol 3-phosphate + Palmitoyl-CoA (n-C16:0CoA) => CoA + 1,2-dihexadecanoyl-sn-glycerol 3-phosphate | cytosol | 2.3.1.51 | ECP02994384_RS17335 | -
CDP-diacylglycerol synthetase (n-C16:0) | CTP + H+ + 1,2-dihexadecanoyl-sn-glycerol 3-phosphate => CDP-1,2-dihexadecanoylglycerol + Diphosphate | cytosol | 2.7.7.41 | ECP02994384_RS00930 | -
CDP-Diacylglycerol pyrophostatase (n-C16:0) | CDP-1,2-dihexadecanoylglycerol + H2O => CMP + 2 H+ + 1,2-dihexadecanoyl-sn-glycerol 3-phosphate | cytosol | 3.6.1.26 | ECP02994384_RS22585 | -
Phosphatidylglycerol synthase (n-C16:0) | CDP-1,2-dihexadecanoylglycerol + Glycerol 3-phosphate => CMP + H+ + Phosphatidylglycerophosphate (dihexadecanoyl, n-C16:0) | cytosol | 2.7.8.5 | ECP02994384_RS11350 | -
phosphatidylglycerol phosphate phosphatase (n-C16:0) | H2O + Phosphatidylglycerophosphate (dihexadecanoyl, n-C16:0) => Phosphatidylglycerol (dihexadecanoyl, n-C16:0) + phosphate | cytosol | 3.1.3.27 | ECP02994384_RS02500 or ECP02994384_RS07765 | -
Phosphatidylserine syntase (n-C16:0) | CDP-1,2-dihexadecanoylglycerol + L-serine => CMP + H+ + phosphatidylserine (dihexadecanoyl, n-C16:0) | cytosol | 2.7.8.8 | ECP02994384_RS15130 | -
Phosphatidylserine decarboxylase (n-C16:0) | H+ + phosphatidylserine (dihexadecanoyl, n-C16:0) => CO2 + phosphatidylethanolamine (dihexadecanoyl, n-C16:0) | cytosol | 4.1.1.65 | ECP02994384_RS24020 | -
1-hexadecanoyl-sn-glycerol 3-phosphate O-acyltransferase (n-C16:0) | 1-hexadecanoyl-sn-glycerol 3-phosphate + Palmitoyl-ACP (n-C16:0ACP) => acyl carrier protein + 1,2-dihexadecanoyl-sn-glycerol 3-phosphate | cytosol | 2.3.1.51 | ECP02994384_RS17335 | -
Lysophospholipase L1 (2-acylglycerophosphotidate, n-C16:0) | 1-hexadecanoyl-sn-glycerol 3-phosphate + H2O => Glycerol 3-phosphate + H+ + Hexadecanoate (n-C16:0) | cytosol | 3.1.1.5 | ECP02994384_RS22035 | -
glycerol-3-phosphate acyltransferase (C16:1) | Glycerol 3-phosphate + cis-hexadec-9-enoyl-[acyl-carrier protein] (n-C16:1) => 1-hexadec-9-enoyl-sn-glycerol 3-phosphate + acyl carrier protein | cytosol | 2.3.1.15 | ECP02994384_RS23255 or (ECP02994384_RS17550 and ECP02994384_RS06610) | -
1-hexadec-7-enoyl-sn-glycerol 3-phosphate O-acyltransferase (n-C16:1) | 1-hexadec-9-enoyl-sn-glycerol 3-phosphate + cis-hexadec-9-enoyl-[acyl-carrier protein] (n-C16:1) => acyl carrier protein + 1,2-dihexadec-9-enoyl-sn-glycerol 3-phosphate | cytosol | 2.3.1.51 | ECP02994384_RS17335 | -
CDP-diacylglycerol synthetase (n-C16:1) | CTP + H+ + 1,2-dihexadec-9-enoyl-sn-glycerol 3-phosphate => CDP-1,2-dihexadec-9-enoylglycerol + Diphosphate | cytosol | 2.7.7.41 | ECP02994384_RS00930 | -
CDP-Diacylglycerol pyrophostatase (n-C16:1) | CDP-1,2-dihexadec-9-enoylglycerol + H2O => CMP + 2 H+ + 1,2-dihexadec-9-enoyl-sn-glycerol 3-phosphate | cytosol | 3.6.1.26 | ECP02994384_RS22585 | -
Phosphatidylglycerol synthase (n-C16:1) | CDP-1,2-dihexadec-9-enoylglycerol + Glycerol 3-phosphate => CMP + H+ + Phosphatidylglycerophosphate (dihexadec-9-enoyl, n-C16:1) | cytosol | 2.7.8.5 | ECP02994384_RS11350 | -
phosphatidylglycerol phosphate phosphatase (n-C16:1) | H2O + Phosphatidylglycerophosphate (dihexadec-9-enoyl, n-C16:1) => Phosphatidylglycerol (dihexadec-9-enoyl, n-C16:1) + phosphate | cytosol | 3.1.3.27 | ECP02994384_RS02500 or ECP02994384_RS07765 | -
Phosphatidylserine syntase (n-C16:1) | CDP-1,2-dihexadec-9-enoylglycerol + L-serine => CMP + H+ + phosphatidylserine (dihexadec-9-enoyl, n-C16:1) | cytosol | 2.7.8.8 | ECP02994384_RS15130 | -
Phosphatidylserine decarboxylase (n-C16:1) | H+ + phosphatidylserine (dihexadec-9-enoyl, n-C16:1) => CO2 + phosphatidylethanolamine (dihexadec-9enoyl, n-C16:1) | cytosol | 4.1.1.65 | ECP02994384_RS24020 | -
Lysophospholipase L1 (2-acylglycerophosphotidate, n-C16:1) | 1-hexadec-9-enoyl-sn-glycerol 3-phosphate + H2O => Glycerol 3-phosphate + H+ + Hexadecenoate (n-C16:1) | cytosol | 3.1.1.5 | ECP02994384_RS22035 | -
glycerol-3-phosphate acyltransferase (C18:0) | Glycerol 3-phosphate + Octadecanoyl-ACP (n-C18:0ACP) => 1-octadecanoyl-sn-glycerol 3-phosphate + acyl carrier protein | cytosol | 2.3.1.15 | ECP02994384_RS23255 or (ECP02994384_RS06610 and ECP02994384_RS17550) | -
stearoyl-1-acylglycerol-3-phosphate O-acyltransferase | 1-octadecanoyl-sn-glycerol 3-phosphate + Stearoyl-CoA (n-C18:0CoA) => CoA + 1,2-dioctadecanoyl-sn-glycerol 3-phosphate | cytosol | 2.3.1.51 | ECP02994384_RS17335 | -
CDP-diacylglycerol synthetase (n-C18:0) | CTP + H+ + 1,2-dioctadecanoyl-sn-glycerol 3-phosphate => CDP-1,2-dioctadecanoylglycerol + Diphosphate | cytosol | 2.7.7.41 | ECP02994384_RS00930 | -
CDP-Diacylglycerol pyrophostatase (n-C18:0) | CDP-1,2-dioctadecanoylglycerol + H2O => CMP + 2 H+ + 1,2-dioctadecanoyl-sn-glycerol 3-phosphate | cytosol | 3.6.1.26 | ECP02994384_RS22585 | -
Phosphatidylglycerol synthase (n-C18:0) | CDP-1,2-dioctadecanoylglycerol + Glycerol 3-phosphate => CMP + H+ + Phosphatidylglycerophosphate (dioctadecanoyl, n-C18:0) | cytosol | 2.7.8.5 | ECP02994384_RS11350 | -
phosphatidylglycerol phosphate phosphatase (n-C18:0) | H2O + Phosphatidylglycerophosphate (dioctadecanoyl, n-C18:0) => Phosphatidylglycerol (dioctadecanoyl, n-C18:0) + phosphate | cytosol | 3.1.3.27 | ECP02994384_RS02500 or ECP02994384_RS07765 | -
Phosphatidylserine syntase (n-C18:0) | CDP-1,2-dioctadecanoylglycerol + L-serine => CMP + H+ + phosphatidylserine (dioctadecanoyl, n-C18:0) | cytosol | 2.7.8.8 | ECP02994384_RS15130 | -
Phosphatidylserine decarboxylase (n-C18:0) | H+ + phosphatidylserine (dioctadecanoyl, n-C18:0) => CO2 + phosphatidylethanolamine (dioctadecanoyl, n-C18:0) | cytosol | 4.1.1.65 | ECP02994384_RS24020 | -
1-octadecanoyl-sn-glycerol 3-phosphate O-acyltransferase (n-C18:0) | 1-octadecanoyl-sn-glycerol 3-phosphate + Octadecanoyl-ACP (n-C18:0ACP) => acyl carrier protein + 1,2-dioctadecanoyl-sn-glycerol 3-phosphate | cytosol | 2.3.1.51 | ECP02994384_RS17335 | -
Lysophospholipase L1 (2-acylglycerophosphotidate, n-C18:0) | 1-octadecanoyl-sn-glycerol 3-phosphate + H2O => Glycerol 3-phosphate + H+ + octadecanoate (n-C18:0) | cytosol | 3.1.1.5 | ECP02994384_RS22035 | -
glycerol-3-phosphate acyltransferase (C18:1) | Glycerol 3-phosphate + cis-octadec-11-enoyl-[acyl-carrier protein] (n-C18:1) => 1-octadec-11-enoyl-sn-glycerol 3-phosphate + acyl carrier protein | cytosol | 2.3.1.15 | ECP02994384_RS23255 or (ECP02994384_RS06610 and ECP02994384_RS17550) | -
1-octadec-7-enoyl-sn-glycerol 3-phosphate O-acyltransferase (n-C18:1) | 1-octadec-11-enoyl-sn-glycerol 3-phosphate + cis-octadec-11-enoyl-[acyl-carrier protein] (n-C18:1) => acyl carrier protein + 1,2-dioctadec-11-enoyl-sn-glycerol 3-phosphate | cytosol | 2.3.1.51 | ECP02994384_RS17335 | -
CDP-diacylglycerol synthetase (n-C18:1) | CTP + H+ + 1,2-dioctadec-11-enoyl-sn-glycerol 3-phosphate => CDP-1,2-dioctadec-11-enoylglycerol + Diphosphate | cytosol | 2.7.7.41 | ECP02994384_RS00930 | -
CDP-Diacylglycerol pyrophostatase (n-C18:1) | CDP-1,2-dioctadec-11-enoylglycerol + H2O => CMP + 2 H+ + 1,2-dioctadec-11-enoyl-sn-glycerol 3-phosphate | cytosol | 3.6.1.26 | ECP02994384_RS22585 | -
Phosphatidylglycerol synthase (n-C18:1) | CDP-1,2-dioctadec-11-enoylglycerol + Glycerol 3-phosphate => CMP + H+ + Phosphatidylglycerophosphate (dioctadec-11-enoyl, n-C18:1) | cytosol | 2.7.8.5 | ECP02994384_RS11350 | -
phosphatidylglycerol phosphate phosphatase (n-C18:1) | H2O + Phosphatidylglycerophosphate (dioctadec-11-enoyl, n-C18:1) => Phosphatidylglycerol (dioctadec-11-enoyl, n-C18:1) + phosphate | cytosol | 3.1.3.27 | ECP02994384_RS02500 or ECP02994384_RS07765 | -
Phosphatidylserine syntase (n-C18:1) | CDP-1,2-dioctadec-11-enoylglycerol + L-serine => CMP + H+ + phosphatidylserine (dioctadec-11-enoyl, n-C18:1) | cytosol | 2.7.8.8 | ECP02994384_RS15130 | -
Phosphatidylserine decarboxylase (n-C18:1) | H+ + phosphatidylserine (dioctadec-11-enoyl, n-C18:1) => CO2 + phosphatidylethanolamine (dioctadec-11-enoyl, n-C18:1) | cytosol | 4.1.1.65 | ECP02994384_RS24020 | -
Lysophospholipase L1 (2-acylglycerophosphotidate, n-C18:1) | 1-octadec-11-enoyl-sn-glycerol 3-phosphate + H2O => Glycerol 3-phosphate + H+ + octadecenoate (n-C18:1) | cytosol | 3.1.1.5 | ECP02994384_RS22035 | -
anteisopentadecanoyl-glycerol-3-phosphate O-acyltransferase | fa4coa,Anteiso-C15:0 CoA Anteisopentadecanoyl-CoA + Glycerol 3-phosphate + H+ => 1-anteisopentadecanoyl-sn-glycerol 3-phosphate (12-methyl-tetradecanoyl, anteiso-C15) + CoA | cytosol | 2.3.1.15 | ECP02994384_RS23255 or (ECP02994384_RS17550 and ECP02994384_RS06610) | -
anteisopentadecanoyl-1-acylglycerol-3-phosphate O-acyltransferase | 1-anteisopentadecanoyl-sn-glycerol 3-phosphate (12-methyl-tetradecanoyl, anteiso-C15) + fa4coa,Anteiso-C15:0 CoA Anteisopentadecanoyl-CoA => CoA + H+ + 1,2-dianteisopentadecanoyl-sn-glycerol 3-phosphate (12-methyl-tetradecanoyl, anteiso-C15) | cytosol | 2.3.1.51 | ECP02994384_RS17335 | -
anteisopentadecanoyl-phosphatidate cytidylyltransferase | CTP + H+ + 1,2-dianteisopentadecanoyl-sn-glycerol 3-phosphate (12-methyl-tetradecanoyl, anteiso-C15) => CDP-1,2-dianteisopentadecanoylglycerol (12-methyl-tetradecanoyl, anteiso-C15) + Diphosphate | cytosol | 2.7.7.41 | ECP02994384_RS00930 | -
anteisopentadecanoyl-CDPdiacylglycerolsn-glycerol-3-phosphate 3-phosphatidyltransferase | CDP-1,2-dianteisopentadecanoylglycerol (12-methyl-tetradecanoyl, anteiso-C15) + Glycerol 3-phosphate => CMP + H+ + Phosphatidylglycerophosphate (12-methyl-tetradecanoyl, anteiso-C15) | cytosol | 2.7.8.5 | ECP02994384_RS11350 | -
anteisopentadecanoyl-Phosphatidylglycerophosphate phosphohydrolase | H2O + Phosphatidylglycerophosphate (12-methyl-tetradecanoyl, anteiso-C15) => Phosphatidylglycerol (12-methyl-tetradecanoyl, anteiso-C15) + phosphate | cytosol | 3.1.3.27 | ECP02994384_RS02500 or ECP02994384_RS07765 | -
anteisopentadecanoyl-CDPdiacylglycerol-serine O-phosphatidyltransferase | CDP-1,2-dianteisopentadecanoylglycerol (12-methyl-tetradecanoyl, anteiso-C15) + L-serine => CMP + H+ + Phosphatidylserine (12-methyl-tetradecanoyl, anteiso-C15) | cytosol | 2.7.8.8 | ECP02994384_RS15130 | -
anteisopentadecanoyl-phosphatidylserine decarboxylase | H+ + Phosphatidylserine (12-methyl-tetradecanoyl, anteiso-C15) => CO2 + Phosphatidylethanolamine (12-methyl-tetradecanoyl, anteiso-C15) | cytosol | 4.1.1.65 | ECP02994384_RS24020 | -
anteisoheptadecanoyl-glycerol-3-phosphate O-acyltransferase | fa12coa,Anteiso-C17:0 CoA Anteisoheptadecanoyl-CoA + Glycerol 3-phosphate => 1-anteisoheptadecanoyl-sn-glycerol 3-phosphate (14-methyl-hexadecanoyl, anteiso-C17) + CoA | cytosol | 2.3.1.15 | ECP02994384_RS23255 or (ECP02994384_RS06610 and ECP02994384_RS17550) | -
anteisoheptadecanoyl-1-acylglycerol-3-phosphate O-acyltransferase | 1-anteisoheptadecanoyl-sn-glycerol 3-phosphate (14-methyl-hexadecanoyl, anteiso-C17) + fa12coa,Anteiso-C17:0 CoA Anteisoheptadecanoyl-CoA => CoA + 1,2-dianteisoheptadecanoyl-sn-glycerol 3-phosphate (14-methyl-hexadecanoyl, anteiso-C17) | cytosol | 2.3.1.51 | ECP02994384_RS17335 | -
anteisoheptadecanoyl-phosphatidate cytidylyltransferase | CTP + H+ + 1,2-dianteisoheptadecanoyl-sn-glycerol 3-phosphate (14-methyl-hexadecanoyl, anteiso-C17) => CDP-1,2-dianteisoheptadecanoylglycerol (14-methyl-hexadecanoyl, anteiso-C17) + Diphosphate | cytosol | 2.7.7.41 | ECP02994384_RS00930 | -

Subsystem: Glycerophospholipid metabolism